One subsystem of Gut microbiome atlas model msp_0839, a genome-scale metabolic model of [Clostridium] sp. CAG:964 (metagenomic species pangenome msp_0839): 8 reactions.
The model file names no subsystems; reactions are grouped by the subsystem or pathway that their identifiers have in BiGG, VMH, KEGG or MetaCyc, so a group may be only a fragment of its pathway.

1. 1-(5-Phospho-D-ribosyl)-ATP:pyrophosphate phosphoribosyl-transferase, EC 2.4.2.17
   ATP + PRPP → PPi + Phosphoribosyl-ATP  (cytosol)

2. Phosphoribosyl-ATP pyrophosphohydrolase, EC 3.6.1.31
   H2O + Phosphoribosyl-ATP → PPi + Phosphoribosyl-AMP  (cytosol)

3. 1-(5-phospho-D-ribosyl)-AMP 1,6-hydrolase, EC 3.5.4.19
   H2O + Phosphoribosyl-AMP ⇌ phosphoribosylformiminoaicar-phosphate  (cytosol)

4. N-(5'-Phospho-D-ribosylformimino)-5-amino-1-, EC 5.3.1.16
   phosphoribosylformiminoaicar-phosphate ⇌ phosphoribulosylformimino-AICAR-phosphate  (cytosol)

5. Imidazole-glycerol-3-phosphate synthase, EC 2.4.2.-, 4.1.3.-, 4.3.2.10
   L-Glutamine + phosphoribulosylformimino-AICAR-phosphate → L-Glutamate + H+ + D-erythro-imidazol-glycerol-phosphate + AICAR  (cytosol)

6. 5-Amino-2-oxopentanoate:2-oxoglutarate aminotransferase, EC 2.6.1.9
   2-Oxoglutarate + L-histidinol-phosphate ⇌ L-Glutamate + imidazole acetol-phosphate  (cytosol)

7. D-erythro-1-(Imidazol-4-yl)glycerol 3-phosphate hydro-lyase, EC 4.2.1.19
   D-erythro-imidazol-glycerol-phosphate → H2O + imidazole acetol-phosphate  (cytosol)

8. L-Histidinol-phosphate phosphohydrolase, EC 3.1.3.15
   H2O + L-histidinol-phosphate → Phosphate + H+ + L-Histidinol  (cytosol)

Subsystem: Histidine metabolism